One subsystem of ccme_p (ZOROLOLO/Chroococcidiopsis_GEM), a genome-scale metabolic model of an organism or community that the file does not name: 3 reactions and 4 genes.

reaction | equation | compartment | EC | gene rule | PMID
beta-alanine:2-oxoglutarate aminotransferase | 2-Oxoglutarate + beta-Alanine <=> L-Glutamate + 3-Oxopropanoate | cytosol | 2.6.1.19 | - | -
4-Aminobutanoate:2-oxoglutarate aminotransferase | 2-Oxoglutarate + GABA <=> L-Glutamate + 4-Oxobutanoate | cytosol | 2.6.1.19 | - | -
Succinate-semialdehyde:NADP+ oxidoreductase | H2O + NADP + 4-Oxobutanoate => 2 H+ + NADPH + Succinate | cytosol | 1.2.1.79 | NZ_CP083761_1_3811 or NZ_CP083761_1_3982 or NZ_CP083761_1_4588 or NZ_CP083761_1_847 | -

Genes: NZ_CP083761_1_3811, NZ_CP083761_1_3982, NZ_CP083761_1_4588, NZ_CP083761_1_847

Subsystem: nicotine degradation I (pyridine pathway)